L-phenylalanine biosynthesis I in an organism or community that the file does not name
Subsystem of GCA_000020225.1 (dienerlab/2026_strain_course), a genome-scale metabolic model of an organism or community that the file does not name. It holds 14 reactions and 4 genes.

- H+ + Pretyrosine → H2O + CO2 + L-Phenylalanine in the cytosol. L-arogenate hydro-lyase (decarboxylating; L-phenylalanine-forming) (EC 4.2.1.51), encoded by CP001071_1_9. KEGG R00691; MetaNetX MNXR95958.
- 2-Oxoglutarate + L-Phenylalanine ⇌ L-Glutamate + Phenylpyruvate in the cytosol. L-Phenylalanine:2-oxoglutarate aminotransferase (EC 2.6.1.1, 2.6.1.57, 2.6.1.27), encoded by CP001071_1_1592 or CP001071_1_1781 or CP001071_1_2148. MetaNetX MNXR102631.
- 2-Oxoglutarate + L-Aspartate ⇌ Oxaloacetate + L-Glutamate in the cytosol. L-Aspartate:2-oxoglutarate aminotransferase (EC 2.6.1.1, 2.6.1.57, 2.6.1.27), encoded by CP001071_1_1592 or CP001071_1_1781 or CP001071_1_2148. KEGG R00355; MetaNetX MNXR96079.
- 2-Oxoglutarate + L-Tryptophan ⇌ L-Glutamate + Indolepyruvate in the cytosol. L-Tryptophan:2-oxoglutarate aminotransferase (EC 2.6.1.1, 2.6.1.57, 2.6.1.27), encoded by CP001071_1_1592 or CP001071_1_1781 or CP001071_1_2148. KEGG R00684; MetaNetX MNXR104947.
- 2-Oxoglutarate + L-Tyrosine ⇌ L-Glutamate + p-hydroxyphenylpyruvate in the cytosol. L-Tyrosine:2-oxoglutarate aminotransferase (EC 2.6.1.1, 2.6.1.57, 2.6.1.27), encoded by CP001071_1_1592 or CP001071_1_1781 or CP001071_1_2148. KEGG R00734; MetaNetX MNXR105000.
- 2-Oxoglutarate + L-Cysteine ⇌ L-Glutamate + Mercaptopyruvate in the cytosol. L-Cysteine:2-oxoglutarate aminotransferase (EC 2.6.1.1, 2.6.1.57, 2.6.1.27), encoded by CP001071_1_1592 or CP001071_1_1781 or CP001071_1_2148. KEGG R00895, R00896; MetaNetX MNXR96990.
- 2-Oxoglutarate + L-Cysteate ⇌ L-Glutamate + 3-Sulfopyruvate in the cytosol. L-Cysteate:2-oxoglutarate aminotransferase (EC 2.6.1.1, 2.6.1.57, 2.6.1.27), encoded by CP001071_1_1592 or CP001071_1_1781 or CP001071_1_2148. KEGG R02433; MetaNetX MNXR95161.
- 2-Oxoglutarate + 3-Sulfinoalanine ⇌ L-Glutamate + 3-Sulfinopyruvate in the cytosol. 3-Sulfino-L-alanine:2-oxoglutarate aminotransferase (EC 2.6.1.1, 2.6.1.57, 2.6.1.27), encoded by CP001071_1_1592 or CP001071_1_1781 or CP001071_1_2148. KEGG R02619; MetaNetX MNXR107620.
- 2-Oxoglutarate + 5-Hydroxy-L-tryptophan ⇌ L-Glutamate + 5-Hydroxyindolepyruvate in the cytosol. 5-Hydroxy-L-tryptophan:2-oxoglutarate aminotransferase (EC 2.6.1.1, 2.6.1.57, 2.6.1.27), encoded by CP001071_1_1592 or CP001071_1_1781 or CP001071_1_2148. MetaNetX MNXR107675.
- L-Glutamate + 4-methylthio 2-oxobutyrate ⇌ L-Methionine + 2-Oxoglutarate in the cytosol. 2-keto-4-methylthiobutyrate transamination (EC 2.6.1.1, 2.6.1.57, 2.6.1.27), encoded by CP001071_1_1592 or CP001071_1_1781 or CP001071_1_2148. KEGG R07396; MetaNetX MNXR95923.
- 2-Oxoglutarate + (2S,4R)-2-amino-4-hydroxypentanedioate ⇌ L-Glutamate + (2R)-2-hydroxy-4-oxopentanedioate in the cytosol. L-erythro-4-Hydroxyglutamate:2-oxoglutarate aminotransferase (EC 2.6.1.1, 2.6.1.57, 2.6.1.27), encoded by CP001071_1_1592 or CP001071_1_1781 or CP001071_1_2148.
- Oxaloacetate + Pretyrosine ⇌ L-Aspartate + Prephenate in the cytosol. L-arogenate:2-oxoglutarate aminotransferase (EC 2.6.1.1, 2.6.1.57, 2.6.1.27), encoded by CP001071_1_1592 or CP001071_1_1781 or CP001071_1_2148. KEGG R01731; MetaNetX MNXR107146.
- H+ + Prephenate → H2O + CO2 + Phenylpyruvate in the cytosol. prephenate hydro-lyase (decarboxylating; phenylpyruvate-forming) (EC 4.2.1.51), encoded by CP001071_1_9. MetaNetX MNXR103123.
- Chorismate → Prephenate in the cytosol. Chorismate pyruvatemutase (EC 5.4.99.5), encoded by CP001071_1_9. KEGG R01715; MetaNetX MNXR96708.

Genes: CP001071_1_1592, CP001071_1_1781, CP001071_1_2148, CP001071_1_9